One subsystem of AGORA2 Escherichia coli DH1, a genome-scale metabolic model of Escherichia coli DH1, version 2.01: 21 reactions and 14 genes.

1. adenosylcobinamide amidohydrolase, EC 3.5.1.90
   adenosyl-cobyric acid + 1-Aminopropan-2-ol <=> Adenosyl cobinamide + H2O  (cytosol)
   Genes: WP_001300506.1
   MetaNetX MNXR81558

2. Adenosyl cobinamide kinase, EC 2.7.1.156
   Adenosyl cobinamide + ATP => Adenosyl cobinamide phosphate + ADP + H+  (cytosol)
   Genes: ECDH1ME8569_RS10265 or (ECDH1ME8569_RS00320 or WP_000951856.1)
   MetaNetX MNXR81559

3. Adenosyl cobinamide phosphate guanyltransferase, EC 2.7.1.156
   Adenosyl cobinamide phosphate + GTP + H+ => Adenosine-GDP-cobinamide + Diphosphate  (cytosol)
   Genes: 536056.3.1755_35.peg
   MetaNetX MNXR356

4. Adenosylcobalamin 5-phosphate synthase, EC 3.1.3.73
   Adenosine-GDP-cobinamide + N1-(alpha-D-ribosyl)-5,6-dimethylbenzimidazole => Adenosylcobalamin + GMP + H+  (cytosol)
   Genes: 536056.3.1756_37.peg
   MetaNetX MNXR81563

5. cob(I)alamin adenosyltransferase, EC 2.5.1.17
   ATP + Cob(I)alamin + H+ <=> Adenosylcobalamin + triphosphate(5-)  (cytosol)
   MetaNetX MNXR81874

6. Cobinamide adenyltransferase, EC 2.5.1.17
   ATP + Cobinamide + H+ <=> Adenosyl cobinamide + triphosphate(5-)  (cytosol)
   Genes: ECDH1ME8569_RS06470
   MetaNetX MNXR81868

7. Adenosyl cobinamide kinase (GTP), EC 2.7.1.156
   Adenosyl cobinamide + GTP => Adenosyl cobinamide phosphate + GDP + H+  (cytosol)
   Genes: ECDH1ME8569_RS10265 or (ECDH1ME8569_RS00320 or WP_000951856.1)
   MetaNetX MNXR85460

8. adenosylcobinamide-phosphate synthase, EC 6.3.1.10
   adenosyl-cobyric acid + 1-Aminopropan-2-ol + ATP => Adenosyl cobinamide + ADP + H+ + phosphate  (cytosol)
   Genes: 536056.3.2675.peg
   MetaNetX MNXR81553

9. adenosylcobinamide-phosphate synthase, EC 6.3.1.10
   adenosyl-cobyric acid + D-1-Aminopropan-2-ol O-phosphate + ATP => Adenosyl cobinamide phosphate + ADP + H+ + phosphate  (cytosol)
   Genes: 536056.3.2675.peg
   MetaNetX MNXR469

10. precorrin-4 C11-methyltransferase, EC 2.1.1.133
   S-Adenosyl-L-methionine + cobalt-precorrin 4 => S-Adenosyl-L-homocysteine + cobalt-precorrin 5 + H+  (cytosol)
   MetaNetX MNXR68568

11. S adenosyl L methionine precorrin 1 C methyltransferase
   S-Adenosyl-L-methionine + Precorrin 1 <=> S-Adenosyl-L-homocysteine + dihydrosirohydrochlorin  (cytosol)
   Genes: ECDH1ME8569_RS17280
   MetaNetX MNXR6043

12. S adenosyl L methionine uroporphyrinogen III C methyltransferase
   S-Adenosyl-L-methionine + Uroporphyrinogen III <=> S-Adenosyl-L-homocysteine + H+ + Precorrin 1  (cytosol)
   Genes: ECDH1ME8569_RS17280
   MetaNetX MNXR5475

13. sirohydrochlorin dehydrogenase (NAD), EC 1.3.1.76, 2.1.1.107
   dihydrosirohydrochlorin + NAD+ => H+ + NADH + sirohydrochlorin  (cytosol)
   Genes: 536056.3.363_1.peg or 536056.3.363_1.peg
   MetaNetX MNXR69898

14. sirohydrochlorin ferrochelatase, EC 2.1.1.107, 1.3.1.76, 4.99.1.4
   Fe2+ + sirohydrochlorin => 3 H+ + Siroheme  (cytosol)
   Genes: ECDH1ME8569_RS17280
   MetaNetX MNXR69900

15. precorrin-5 C1-methyltransferase, EC 2.1.1.-
   S-Adenosyl-L-methionine + cobalt-precorrin 5 + H2O => Acetaldehyde + S-Adenosyl-L-homocysteine + cobalt-precorrin 6 + H+  (cytosol)
   MetaNetX MNXR68569

16. Oxygen Independent coproporphyrinogen-III oxidase, EC 1.3.99.22
   2 S-Adenosyl-L-methionine + Coproporphyrinogen III => 2 CO2 + 2 5-Deoxyadenosine + 2 L-methionine + Protoporphyrinogen IX  (cytosol)
   Genes: ECDH1ME8569_RS19890
   MetaNetX MNXR1273

17. protoporphyrinogen oxidase (anaerobic), EC 1.3.3.4
   3 Fumarate + Protoporphyrinogen IX => Protoporphyrin + 3 Succinate  (cytosol)
   Genes: ECDH1ME8569_RS19805
   MetaNetX MNXR69778

18. cob(II)yrinic acid a,c-diamide reductase, EC 1.16.8.1
   2 Cob(II)yrinate a,c diamide + NADH => 2 Cob(I)yrinate a,c diamide + H+ + NAD+  (cytosol)
   MetaNetX MNXR71302

19. cob(I)yrinic acid a,c-diamide adenosyltransferase, EC 2.5.1.17
   ATP + Cob(I)yrinate a,c diamide + H+ => Adenosyl cobyrinate diamide + triphosphate(5-)  (cytosol)
   Genes: 536056.3.2506_31.peg
   MetaNetX MNXR82082

20. L threonine kinase, EC 2.7.1.177
   ATP + L-threonine => ADP + H+ + L-Threonine O-3-phosphate  (cytosol)
   MetaNetX MNXR27465

21. alpha-ribazole 5-phosphate phosphatase, EC 3.1.3.-
   N1-(5-Phospho-alpha-D-ribosyl)-5,6-dimethylbenzimidazole + H2O => phosphate + N1-(alpha-D-ribosyl)-5,6-dimethylbenzimidazole  (cytosol)
   Genes: ECDH1ME8569_RS03225
   MetaNetX MNXR4671

Subsystem: Vitamin B12 metabolism